Glycerophospholipid metabolism in an organism or community that the file does not name
Subsystem of SRR9220016.asm1 (Gibbons-Lab/2021_microbiome_course_data), a genome-scale metabolic model of an organism or community that the file does not name. It holds 161 reactions and 29 genes.
The model file names no subsystems; reactions are grouped by the subsystem or pathway that their identifiers have in BiGG, VMH, KEGG or MetaCyc, so a group may be only a fragment of its pathway.

reaction | equation | compartment | EC | gene rule | PMID
2AACLPGT161: 2 acyl acyl carrier protein glycerophospho glycerol acyltransferase  n C160 | 2-Acyl-sn-glycero-3-phosphoglycerol (n-C16:1) + Cis-hexadec-9-enoyl-[acyl-carrier protein] (n-C16:1) -> Acyl carrier protein + Phosphatidylglycerol (dihexadec-9-enoyl, n-C16:1) | cytosol | - | k141_51_335 | -
2AACLPPEAT161: 2 acyl acyl carrier protein glycerophospho glycerol acyltransferase  n C160 | 2-Acyl-sn-glycero-3-phosphoethanolamine (n-C16:1) + Cis-hexadec-9-enoyl-[acyl-carrier protein] (n-C16:1) -> Acyl carrier protein + Phosphatidylethanolamine (dihexadec-9enoyl, n-C16:1) | cytosol | - | k141_51_335 | -
2AGPEAT140: 2-acyl-glycerophospho-ethanolamine acyltransferase (n-C14:0) | 2-Acyl-sn-glycero-3-phosphoethanolamine (n-C14:0) + ATP + Tetradecanoate (n-C14:0) -> AMP + Phosphatidylethanolamine (ditetradecanoyl, n-C14:0) + Diphosphate | cytosol | - | k141_51_334 | -
2AGPEAT160: 2-acyl-glycerophospho-ethanolamine acyltransferase (n-C16:0) | 2-Acyl-sn-glycero-3-phosphoethanolamine (n-C16:0) + ATP + Hexadecanoate (n-C16:0) -> AMP + Phosphatidylethanolamine (dihexadecanoyl, n-C16:0) + Diphosphate | cytosol | 2.3.1.40 | k141_51_334 | -
2AGPEAT180: 2-acyl-glycerophospho-ethanolamine acyltransferase (n-C18:0) | 2-Acyl-sn-glycero-3-phosphoethanolamine (n-C18:0) + ATP + Octadecanoate (n-C18:0) -> AMP + Phosphatidylethanolamine (dioctadecanoyl, n-C18:0) + Diphosphate | cytosol | 2.3.1.40 | k141_51_334 | -
2AGPEAT181: 2-acyl-glycerophospho-ethanolamine acyltransferase (n-C18:1) | 2-Acyl-sn-glycero-3-phosphoethanolamine (n-C18:1) + ATP + Octadecenoate (n-C18:1) -> AMP + Phosphatidylethanolamine (dioctadec-11-enoyl, n-C18:1) + Diphosphate | cytosol | - | k141_51_334 | -
2AGPGAT140: 2-acyl-glycerophospho-glycerol acyltransferase (n-C14:0) | 2-Acyl-sn-glycero-3-phosphoglycerol (n-C14:0) + ATP + Tetradecanoate (n-C14:0) -> AMP + Phosphatidylglycerol (ditetradecanoyl, n-C14:0) + Diphosphate | cytosol | - | k141_51_334 | -
2AGPGAT160: 2-acyl-glycerophospho-glycerol acyltransferase (n-C16:0) | 2-Acyl-sn-glycero-3-phosphoglycerol (n-C16:0) + ATP + Hexadecanoate (n-C16:0) -> AMP + Phosphatidylglycerol (dihexadecanoyl, n-C16:0) + Diphosphate | cytosol | - | k141_51_334 | -
2AGPGAT180: 2-acyl-glycerophospho-glycerol acyltransferase (n-C18:0) | 2-Acyl-sn-glycero-3-phosphoglycerol (n-C18:0) + ATP + Octadecanoate (n-C18:0) -> AMP + Phosphatidylglycerol (dioctadecanoyl, n-C18:0) + Diphosphate | cytosol | - | k141_51_334 | -
2AGPGAT181: 2-acyl-glycerophospho-glycerol acyltransferase (n-C18:1) | 2-Acyl-sn-glycero-3-phosphoglycerol (n-C18:1) + ATP + Octadecenoate (n-C18:1) -> AMP + Phosphatidylglycerol (dioctadec-11-enoyl, n-C18:1) + Diphosphate | cytosol | - | k141_51_334 | -
ACPPAT120: Acyl-(acyl carrier protein):phosphate acyltransferase (C12:0) | Dodecanoyl-ACP (n-C12:0ACP) + H+ + Phosphate -> Acyl carrier protein + Dodecanoly-phosphate (n-C12:0) | cytosol | - | k141_77_64 or (k141_77_64 and k141_77_68) | -
APG3PAT120: Acyl-phosphate:glycerol-3-phosphate acyltransferase (C12:0) | Dodecanoly-phosphate (n-C12:0) + Glycerol 3-phosphate -> 1-dodecanoyl-sn-glycerol 3-phosphate + H+ + Phosphate | cytosol | - | k141_51_67 | -
AGPAT120: 1-tetradecanoyl-sn-glycerol 3-phosphate O-acyltransferase (n-C12:0) | 1-dodecanoyl-sn-glycerol 3-phosphate + Dodecanoyl-ACP (n-C12:0ACP) -> Acyl carrier protein + 1,2-didodecanoyl-sn-glycerol 3-phosphate | cytosol | 2.3.1.51 | k141_51_107 | -
DASYN120: CDP-diacylglycerol synthetase (n-C12:0) | CTP + H+ + 1,2-didodecanoyl-sn-glycerol 3-phosphate -> CDP-1,2-didodecanoylglycerol + Diphosphate | cytosol | 2.7.7.41 | k141_13_51 or k141_90_346 | -
CDAPPA120: CDP-Diacylglycerol pyrophostatase (n-C12:0) | CDP-1,2-didodecanoylglycerol + H2O -> CMP + 2 H+ + 1,2-didodecanoyl-sn-glycerol 3-phosphate | cytosol | 3.6.1.26 | k141_48_49 | -
PAPA120: Phosphatidate phosphatase (n-C12:0) | H2O + 1,2-didodecanoyl-sn-glycerol 3-phosphate -> 1,2-Diacyl-sn-glycerol (didodecanoyl, n-C12:0) + Phosphate | cytosol | - | k141_74_114 | -
DAGK120: Diacylglycerol kinase (n-C12:0) | 1,2-Diacyl-sn-glycerol (didodecanoyl, n-C12:0) + ATP -> ADP + H+ + 1,2-didodecanoyl-sn-glycerol 3-phosphate | cytosol | - | k141_113_163 | -
PGSA120: Phosphatidylglycerol synthase (n-C12:0) | CDP-1,2-didodecanoylglycerol + Glycerol 3-phosphate -> CMP + H+ + Phosphatidylglycerophosphate (didodecanoyl, n-C12:0) | cytosol | 2.7.8.5 | k141_40_63 | -
PGPP120: Phosphatidylglycerol phosphate phosphatase (n-C14:0) | H2O + Phosphatidylglycerophosphate (didodecanoyl, n-C12:0) -> Phosphatidylglycerol (didodecanoyl, n-C12:0) + Phosphate | cytosol | 3.1.3.27 | k141_110_78 or k141_74_114 | -
PSSA120: Phosphatidylserine syntase (n-C12:0) | CDP-1,2-didodecanoylglycerol + L-Serine -> CMP + H+ + Phosphatidylserine (didodecanoyl, n-C12:0) | cytosol | 2.7.8.8 | k141_89_3 | -
PSD120: Phosphatidylserine decarboxylase (n-C12:0) | H+ + Phosphatidylserine (didodecanoyl, n-C12:0) -> CO2 + Phosphatidylethanolamine (didodecanoyl, n-C12:0) | cytosol | 4.1.1.65 | k141_113_43 | -
APH120: Acylphosphatase (C12:0) | Dodecanoly-phosphate (n-C12:0) + H2O -> Dodecanoate (n-C12:0) + 2 H+ + Phosphate | cytosol | - | k141_65_47 | -
2AGPEAT120: 2-acyl-glycerophospho-ethanolamine acyltransferase (n-C12:0) | 2-Acyl-sn-glycero-3-phosphoethanolamine (n-C12:0) + ATP + Dodecanoate (n-C12:0) -> AMP + Phosphatidylethanolamine (didodecanoyl, n-C12:0) + Diphosphate | cytosol | - | k141_51_334 | -
2AGPGAT120: 2-acyl-glycerophospho-glycerol acyltransferase (n-C12:0) | 2-Acyl-sn-glycero-3-phosphoglycerol (n-C12:0) + ATP + Dodecanoate (n-C12:0) -> AMP + Phosphatidylglycerol (didodecanoyl, n-C12:0) + Diphosphate | cytosol | - | k141_51_334 | -
ACPPAT141: Acyl-(acyl carrier protein):phosphate acyltransferase (C14:1) | H+ + Phosphate + Cis-tetradec-7-enoyl-[acyl-carrier protein] (n-C14:1) -> Acyl carrier protein + Tetradecanoyl-phosphate (n-C14:1) | cytosol | - | k141_77_64 or (k141_77_64 and k141_77_68) | -
APG3PAT141: Acyl-phosphate:glycerol-3-phosphate acyltransferase (C14:1) | Glycerol 3-phosphate + Tetradecanoyl-phosphate (n-C14:1) -> 1-tetradec-7-enoyl-sn-glycerol 3-phosphate + H+ + Phosphate | cytosol | - | k141_51_67 | -
AGPAT141: 1-tetradec-7-enoyl-sn-glycerol 3-phosphate O-acyltransferase (n-C14:1) | 1-tetradec-7-enoyl-sn-glycerol 3-phosphate + Cis-tetradec-7-enoyl-[acyl-carrier protein] (n-C14:1) -> Acyl carrier protein + 1,2-ditetradec-7-enoyl-sn-glycerol 3-phosphate | cytosol | 2.3.1.51 | k141_51_107 | -
DASYN141: CDP-diacylglycerol synthetase (n-C14:1) | CTP + H+ + 1,2-ditetradec-7-enoyl-sn-glycerol 3-phosphate -> CDP-1,2-ditetradec-7-enoylglycerol + Diphosphate | cytosol | 2.7.7.41 | k141_13_51 or k141_90_346 | -
CDAPPA141: CDP-Diacylglycerol pyrophostatase (n-C14:1) | CDP-1,2-ditetradec-7-enoylglycerol + H2O -> CMP + 2 H+ + 1,2-ditetradec-7-enoyl-sn-glycerol 3-phosphate | cytosol | 3.6.1.26 | k141_48_49 | -
PAPA141: Phosphatidate phosphatase (n-C14:1) | H2O + 1,2-ditetradec-7-enoyl-sn-glycerol 3-phosphate -> 1,2-Diacyl-sn-glycerol (ditetradec-7-enoyl, n-C14:1) + Phosphate | cytosol | - | k141_74_114 | -
DAGK141: Diacylglycerol kinase (n-C14:1) | 1,2-Diacyl-sn-glycerol (ditetradec-7-enoyl, n-C14:1) + ATP -> ADP + H+ + 1,2-ditetradec-7-enoyl-sn-glycerol 3-phosphate | cytosol | - | k141_113_163 | -
PGSA141: Phosphatidylglycerol synthase (n-C14:1) | CDP-1,2-ditetradec-7-enoylglycerol + Glycerol 3-phosphate -> CMP + H+ + Phosphatidylglycerophosphate (ditetradec-7-enoyl, n-C14:1) | cytosol | - | k141_40_63 | -
PGPP141: Phosphatidylglycerol phosphate phosphatase (n-C14:1) | H2O + Phosphatidylglycerophosphate (ditetradec-7-enoyl, n-C14:1) -> Phosphatidylglycerol (ditetradec-7-enoyl, n-C14:1) + Phosphate | cytosol | - | k141_110_78 or k141_74_114 | -
PSSA141: Phosphatidylserine syntase (n-C14:1) | CDP-1,2-ditetradec-7-enoylglycerol + L-Serine -> CMP + H+ + Phosphatidylserine (ditetradec-7-enoyl, n-C14:1) | cytosol | - | k141_89_3 | -
PSD141: Phosphatidylserine decarboxylase (n-C14:1) | H+ + Phosphatidylserine (ditetradec-7-enoyl, n-C14:1) -> CO2 + Phosphatidylethanolamine (ditetradec-7-enoyl, n-C14:1) | cytosol | - | k141_113_43 | -
APH141: Acylphosphatase (C14:1) | H2O + Tetradecanoyl-phosphate (n-C14:1) -> 2 H+ + Phosphate + Tetradecenoate (n-C14:1) | cytosol | - | k141_65_47 | -
2AGPEAT141: 2-acyl-glycerophospho-ethanolamine acyltransferase (n-C14:1) | 2-Acyl-sn-glycero-3-phosphoethanolamine (n-C14:1) + ATP + Tetradecenoate (n-C14:1) -> AMP + Phosphatidylethanolamine (ditetradec-7-enoyl, n-C14:1) + Diphosphate | cytosol | - | k141_51_334 | -
2AGPGAT141: 2-acyl-glycerophospho-glycerol acyltransferase (n-C14:1) | 2-Acyl-sn-glycero-3-phosphoglycerol (n-C14:1) + ATP + Tetradecenoate (n-C14:1) -> AMP + Phosphatidylglycerol (ditetradec-7-enoyl, n-C14:1) + Diphosphate | cytosol | - | k141_51_334 | -
ACPPAT161: Acyl-(acyl carrier protein):phosphate acyltransferase (C16:1) | H+ + Cis-hexadec-9-enoyl-[acyl-carrier protein] (n-C16:1) + Phosphate -> Acyl carrier protein + Hexadecanoyl-phosphate (n-C16:1) | cytosol | - | k141_77_64 or (k141_77_64 and k141_77_68) | -
APG3PAT161: Acyl-phosphate:glycerol-3-phosphate acyltransferase (C16:1) | Glycerol 3-phosphate + Hexadecanoyl-phosphate (n-C16:1) -> 1-hexadec-9-enoyl-sn-glycerol 3-phosphate + H+ + Phosphate | cytosol | - | k141_51_67 | -
AGPAT161: 1-hexadec-7-enoyl-sn-glycerol 3-phosphate O-acyltransferase (n-C16:1) | 1-hexadec-9-enoyl-sn-glycerol 3-phosphate + Cis-hexadec-9-enoyl-[acyl-carrier protein] (n-C16:1) -> Acyl carrier protein + 1,2-dihexadec-9-enoyl-sn-glycerol 3-phosphate | cytosol | 2.3.1.51 | k141_51_107 | -
DASYN161: CDP-diacylglycerol synthetase (n-C16:1) | CTP + H+ + 1,2-dihexadec-9-enoyl-sn-glycerol 3-phosphate -> CDP-1,2-dihexadec-9-enoylglycerol + Diphosphate | cytosol | 2.7.7.41 | k141_13_51 or k141_90_346 | -
CDAPPA161: CDP-Diacylglycerol pyrophostatase (n-C16:1) | CDP-1,2-dihexadec-9-enoylglycerol + H2O -> CMP + 2 H+ + 1,2-dihexadec-9-enoyl-sn-glycerol 3-phosphate | cytosol | 3.6.1.26 | k141_48_49 | -
PAPA161: Phosphatidate phosphatase (n-C16:1) | H2O + 1,2-dihexadec-9-enoyl-sn-glycerol 3-phosphate -> 1,2-Diacyl-sn-glycerol (dihexadec-9-enoyl, n-C16:1) + Phosphate | cytosol | - | k141_74_114 | -
DAGK161: Diacylglycerol kinase (n-C16:1) | 1,2-Diacyl-sn-glycerol (dihexadec-9-enoyl, n-C16:1) + ATP -> ADP + H+ + 1,2-dihexadec-9-enoyl-sn-glycerol 3-phosphate | cytosol | - | k141_113_163 | -
PGSA161: Phosphatidylglycerol synthase (n-C16:1) | CDP-1,2-dihexadec-9-enoylglycerol + Glycerol 3-phosphate -> CMP + H+ + Phosphatidylglycerophosphate (dihexadec-9-enoyl, n-C16:1) | cytosol | 2.7.8.5 | k141_40_63 | -
PGPP161: Phosphatidylglycerol phosphate phosphatase (n-C16:1) | H2O + Phosphatidylglycerophosphate (dihexadec-9-enoyl, n-C16:1) -> Phosphatidylglycerol (dihexadec-9-enoyl, n-C16:1) + Phosphate | cytosol | 3.1.3.27 | k141_110_78 or k141_74_114 | -
PSSA161: Phosphatidylserine syntase (n-C16:1) | CDP-1,2-dihexadec-9-enoylglycerol + L-Serine -> CMP + H+ + Phosphatidylserine (dihexadec-9-enoyl, n-C16:1) | cytosol | 2.7.8.8 | k141_89_3 | -
PSD161: Phosphatidylserine decarboxylase (n-C16:1) | H+ + Phosphatidylserine (dihexadec-9-enoyl, n-C16:1) -> CO2 + Phosphatidylethanolamine (dihexadec-9enoyl, n-C16:1) | cytosol | 4.1.1.65 | k141_113_43 | -
APH161: Acylphosphatase (C16:1) | H2O + Hexadecanoyl-phosphate (n-C16:1) -> 2 H+ + Hexadecenoate (n-C16:1) + Phosphate | cytosol | - | k141_65_47 | -
2AGPEAT161: 2-acyl-glycerophospho-ethanolamine acyltransferase (n-C16:1) | 2-Acyl-sn-glycero-3-phosphoethanolamine (n-C16:1) + ATP + Hexadecenoate (n-C16:1) -> AMP + Phosphatidylethanolamine (dihexadec-9enoyl, n-C16:1) + Diphosphate | cytosol | - | k141_51_334 | -
2AGPGAT161: 2-acyl-glycerophospho-glycerol acyltransferase (n-C16:1) | 2-Acyl-sn-glycero-3-phosphoglycerol (n-C16:1) + ATP + Hexadecenoate (n-C16:1) -> AMP + Phosphatidylglycerol (dihexadec-9-enoyl, n-C16:1) + Diphosphate | cytosol | - | k141_51_334 | -
ALR4x: Aldose reductase (acetol) | Acetol cytosol + H+ + NADH -> (R)-Propane-1,2-diol + NAD+ | cytosol | - | k141_48_80 | -
GPDDA1: Glycerophosphodiester phosphodiesterase (Glycerophosphocholine) | Sn-Glycero-3-phosphocholine + H2O -> Choline + Glycerol 3-phosphate + H+ | cytosol | 3.1.4.2, 3.1.4.46 | k141_35_87 or k141_58_10 | -
G3PAT120: Glycerol-3-phosphate acyltransferase (C12:0) | Dodecanoyl-ACP (n-C12:0ACP) + Glycerol 3-phosphate -> 1-dodecanoyl-sn-glycerol 3-phosphate + Acyl carrier protein | cytosol | 2.3.1.15 | k141_113_164 or k141_77_64 or (k141_113_164 and k141_77_68) | -
G3PAT141: Glycerol-3-phosphate acyltransferase (C14:1) | Glycerol 3-phosphate + Cis-tetradec-7-enoyl-[acyl-carrier protein] (n-C14:1) -> 1-tetradec-7-enoyl-sn-glycerol 3-phosphate + Acyl carrier protein | cytosol | 2.3.1.15 | k141_113_164 or (k141_113_164 and k141_77_68) | -
G3PAT161: Glycerol-3-phosphate acyltransferase (C16:1) | Glycerol 3-phosphate + Cis-hexadec-9-enoyl-[acyl-carrier protein] (n-C16:1) -> 1-hexadec-9-enoyl-sn-glycerol 3-phosphate + Acyl carrier protein | cytosol | 2.3.1.15 | k141_113_164 or k141_77_64 or (k141_113_164 and k141_77_68) | -
G3PD1ir: Glycerol 3 phosphate dehydrogenase  NAD | Dihydroxyacetone phosphate + H+ + NADH <-> Glycerol 3-phosphate + NAD+ | cytosol | 1.1.1.8, 1.1.1.94 | k141_72_85 | -
G3PD4: Glycerol 3 phosphate dehydrogenase  menaquinone 7 | Glycerol 3-phosphate + Menaquinone 7 -> Dihydroxyacetone phosphate + Menaquinol 7 | cytosol | - | k141_35_113 | -
PGSA140: Phosphatidylglycerol synthase (n-C14:0) | CDP-1,2-ditetradecanoylglycerol + Glycerol 3-phosphate -> CMP + H+ + Phosphatidylglycerophosphate (ditetradecanoyl, n-C14:0) | cytosol | - | k141_40_63 | -
PGPP140: Phosphatidylglycerol phosphate phosphatase (n-C14:0) | H2O + Phosphatidylglycerophosphate (ditetradecanoyl, n-C14:0) -> Phosphatidylglycerol (ditetradecanoyl, n-C14:0) + Phosphate | cytosol | - | k141_110_78 or k141_74_114 | -
PGSA160: Phosphatidylglycerol synthase (n-C16:0) | CDP-1,2-dihexadecanoylglycerol + Glycerol 3-phosphate -> CMP + H+ + Phosphatidylglycerophosphate (dihexadecanoyl, n-C16:0) | cytosol | 2.7.8.5 | k141_40_63 | -
PGPP160: Phosphatidylglycerol phosphate phosphatase (n-C16:0) | H2O + Phosphatidylglycerophosphate (dihexadecanoyl, n-C16:0) -> Phosphatidylglycerol (dihexadecanoyl, n-C16:0) + Phosphate | cytosol | 3.1.3.27 | k141_110_78 or k141_74_114 | -
PGSA180: Phosphatidylglycerol synthase (n-C18:0) | CDP-1,2-dioctadecanoylglycerol + Glycerol 3-phosphate -> CMP + H+ + Phosphatidylglycerophosphate (dioctadecanoyl, n-C18:0) | cytosol | 2.7.8.5 | k141_40_63 | -
PGPP180: Phosphatidylglycerol phosphate phosphatase (n-C18:0) | H2O + Phosphatidylglycerophosphate (dioctadecanoyl, n-C18:0) -> Phosphatidylglycerol (dioctadecanoyl, n-C18:0) + Phosphate | cytosol | 3.1.3.27 | k141_110_78 or k141_74_114 | -
PGSA181: Phosphatidylglycerol synthase (n-C18:1) | CDP-1,2-dioctadec-11-enoylglycerol + Glycerol 3-phosphate -> CMP + H+ + Phosphatidylglycerophosphate (dioctadec-11-enoyl, n-C18:1) | cytosol | 2.7.8.5 | k141_40_63 | -
PGPP181: Phosphatidylglycerol phosphate phosphatase (n-C18:1) | H2O + Phosphatidylglycerophosphate (dioctadec-11-enoyl, n-C18:1) -> Phosphatidylglycerol (dioctadec-11-enoyl, n-C18:1) + Phosphate | cytosol | 3.1.3.27 | k141_110_78 or k141_74_114 | -
GPDDA1pp: Glycerophosphodiester phosphodiesterase (Glycerophosphocholine) | Sn-Glycero-3-phosphocholine + H2O -> Choline + Glycerol 3-phosphate + H+ | periplasm | 3.1.4.2, 3.1.4.46 | k141_58_10 | -
GPDDA3: Glycerophosphodiester phosphodiesterase (Glycerophosphoserine) | Glycerophosphoserine + H2O -> Glycerol 3-phosphate + H+ + L-Serine | cytosol | 3.1.4.46 | k141_35_87 or k141_58_10 | -
GPDDA3pp: Glycerophosphodiester phosphodiesterase (Glycerophosphoserine) | Glycerophosphoserine + H2O -> Glycerol 3-phosphate + H+ + L-Serine | periplasm | 3.1.4.46 | k141_58_10 | -
GPDDA5: Glycerophosphodiester phosphodiesterase (Glycerophosphoinositol) | Sn-Glycero-3-phospho-1-inositol + H2O -> Glycerol 3-phosphate + H+ + Myo-Inositol | cytosol | 3.1.4.44 | k141_35_87 or k141_58_10 | -
GPDDA5pp: Glycerophosphodiester phosphodiesterase (Glycerophosphoinositol) | Sn-Glycero-3-phospho-1-inositol + H2O -> Glycerol 3-phosphate + H+ + Myo-Inositol | periplasm | 3.1.4.44 | k141_58_10 | -
LPLIPAL2A120: Lysophospholipase L2 (2-acylglycerophosphotidate, n-C12:0) | 2-dodecanoyl-sn-glycerol 3-phosphate + H2O -> Dodecanoate (n-C12:0) + Glycerol 3-phosphate + 2 H+ | cytosol | 3.1.1.5 | k141_47_24 | -
LPLIPAL2A141: Lysophospholipase L2 (2-acylglycerophosphotidate, n-C14:1) | 2-tetradec-7-enoyl-sn-glycerol 3-phosphate + H2O -> Glycerol 3-phosphate + 2 H+ + Tetradecenoate (n-C14:1) | cytosol | 3.1.1.5 | k141_47_24 | -
LPLIPAL2A161: Lysophospholipase L2 (2-acylglycerophosphotidate, n-C16:1) | 2-hexadec-9-enoyl-sn-glycerol 3-phosphate + H2O -> Glycerol 3-phosphate + 2 H+ + Hexadecenoate (n-C16:1) | cytosol | - | k141_47_24 | -
LPLIPAL2E120: Lysophospholipase L2 (2-acylglycerophosphoethanolamine, n-C12:0) | 2-Acyl-sn-glycero-3-phosphoethanolamine (n-C12:0) + H2O -> Dodecanoate (n-C12:0) + Sn-Glycero-3-phosphoethanolamine + H+ | cytosol | - | k141_47_24 | -
GPDDA2: Glycerophosphodiester phosphodiesterase (Glycerophosphoethanolamine) | Sn-Glycero-3-phosphoethanolamine + H2O -> Ethanolamine + Glycerol 3-phosphate + H+ | cytosol | 3.1.4.2, 3.1.4.46 | k141_35_87 or k141_58_10 | -
LPLIPAL2E141: Lysophospholipase L2 (2-acylglycerophosphoethanolamine, n-C14:1) | 2-Acyl-sn-glycero-3-phosphoethanolamine (n-C14:1) + H2O -> Sn-Glycero-3-phosphoethanolamine + H+ + Tetradecenoate (n-C14:1) | cytosol | - | k141_47_24 | -
LPLIPAL2E161: Lysophospholipase L2 (2-acylglycerophosphoethanolamine, n-C16:1) | 2-Acyl-sn-glycero-3-phosphoethanolamine (n-C16:1) + H2O -> Sn-Glycero-3-phosphoethanolamine + H+ + Hexadecenoate (n-C16:1) | cytosol | - | k141_47_24 | -
LPLIPAL2G120: Lysophospholipase L2 (2-acylglycerophosphoglycerol, n-C12:0) | 2-Acyl-sn-glycero-3-phosphoglycerol (n-C12:0) + H2O -> Dodecanoate (n-C12:0) + Glycerophosphoglycerol + H+ | cytosol | - | k141_47_24 | -
GPDDA4: Glycerophosphodiester phosphodiesterase (Glycerophosphoglycerol) | Glycerophosphoglycerol + H2O -> Glycerol 3-phosphate + Glycerol + H+ | cytosol | 3.1.4.46 | k141_35_87 or k141_58_10 | -
LPLIPAL2G141: Lysophospholipase L2 (2-acylglycerophosphoglycerol, n-C14:1) | 2-Acyl-sn-glycero-3-phosphoglycerol (n-C14:1) + H2O -> Glycerophosphoglycerol + H+ + Tetradecenoate (n-C14:1) | cytosol | - | k141_47_24 | -
LPLIPAL2G161: Lysophospholipase L2 (2-acylglycerophosphoglycerol, n-C16:1) | 2-Acyl-sn-glycero-3-phosphoglycerol (n-C16:1) + H2O -> Glycerophosphoglycerol + H+ + Hexadecenoate (n-C16:1) | cytosol | - | k141_47_24 | -
PGPP120pp: Phosphatidylglycerol phosphate phosphatase (periplasm, n-C14:0) | H2O + Phosphatidylglycerophosphate (didodecanoyl, n-C12:0) -> Phosphatidylglycerol (didodecanoyl, n-C12:0) + Phosphate | periplasm | 3.1.3.27 | k141_110_78 or k141_74_114 | -
CLPNS120pp: Cardiolipin synthase (periplasmic, n-C12:0) | 2 Phosphatidylglycerol (didodecanoyl, n-C12:0) <-> Cardiolipin (tetradodecanoyl, n-C12:0) + Glycerol | periplasm | - | k141_73_245 or k141_74_83 or k141_77_20 | -
CLPNH120pp: Cardiolipin hydrolase (periplasm, n-C12:0) | Cardiolipin (tetradodecanoyl, n-C12:0) + H2O -> H+ + 1,2-didodecanoyl-sn-glycerol 3-phosphate + Phosphatidylglycerol (didodecanoyl, n-C12:0) | periplasm | - | - | -
PLIPA1A120pp: Phospholipase A1 (phosphatidate, n-C12:0) (periplasm) | H2O + 1,2-didodecanoyl-sn-glycerol 3-phosphate -> 2-dodecanoyl-sn-glycerol 3-phosphate + Dodecanoate (n-C12:0) | periplasm | 3.1.1.32 | k141_47_28 | -
PLIPA2A120pp: Phospholipase A2 (phosphatidate, n-C12:0) (periplasm) | H2O + 1,2-didodecanoyl-sn-glycerol 3-phosphate -> 1-dodecanoyl-sn-glycerol 3-phosphate + Dodecanoate (n-C12:0) + H+ | periplasm | 3.1.1.4 | k141_47_28 | -
LPLIPAL1A120pp: Lysophospholipase L1 (2-acylglycerophosphotidate, n-C12:0) (periplasm) | 1-dodecanoyl-sn-glycerol 3-phosphate + H2O -> Dodecanoate (n-C12:0) + Glycerol 3-phosphate + H+ | periplasm | 3.1.1.5 | k141_71_9 | -
PLIPA1G120pp: Phospholipase A1 (phosphatidylglycerol, n-C12:0) (periplasm) | H2O + Phosphatidylglycerol (didodecanoyl, n-C12:0) -> 2-Acyl-sn-glycero-3-phosphoglycerol (n-C12:0) + Dodecanoate (n-C12:0) + H+ | periplasm | - | k141_47_28 | -
PLIPA2G120pp: Phospholipase A2 (phosphatidylglycerol, n-C12:0) (periplasm) | H2O + Phosphatidylglycerol (didodecanoyl, n-C12:0) -> 1-Acyl-sn-glycero-3-phosphoglycerol (n-C12:0) + Dodecanoate (n-C12:0) + H+ | periplasm | - | k141_47_28 | -
LPLIPAL1G120pp: Lysophospholipase L1 (2-acylglycerophosphoglycerol, n-C12:0) (periplasm) | 1-Acyl-sn-glycero-3-phosphoglycerol (n-C12:0) + H2O -> Dodecanoate (n-C12:0) + Glycerophosphoglycerol + H+ | periplasm | - | k141_71_9 | -
GPDDA4pp: Glycerophosphodiester phosphodiesterase (Glycerophosphoglycerol) | Glycerophosphoglycerol + H2O -> Glycerol 3-phosphate + Glycerol + H+ | periplasm | 3.1.4.46 | k141_58_10 | -
CLPNS140pp: Cardiolipin synthase (periplasmic, n-C14:0) | 2 Phosphatidylglycerol (ditetradecanoyl, n-C14:0) <-> Cardiolipin (tetratetradecanoyl, n-C14:0) + Glycerol | periplasm | - | k141_73_245 or k141_74_83 or k141_77_20 | -
CLPNH140pp: Cardiolipin hydrolase (periplasm, n-C14:0) | Cardiolipin (tetratetradecanoyl, n-C14:0) + H2O -> H+ + 1,2-ditetradecanoyl-sn-glycerol 3-phosphate + Phosphatidylglycerol (ditetradecanoyl, n-C14:0) | periplasm | - | - | -
PAPA140pp: Phosphatidate phosphatase (periplasmic, n-C14:0) | H2O + 1,2-ditetradecanoyl-sn-glycerol 3-phosphate -> 1,2-Diacyl-sn-glycerol (ditetradecanoyl, n-C14:0) + Phosphate | periplasm | - | k141_74_114 | -
PLIPA1G140pp: Phospholipase A1 (phosphatidylglycerol, n-C14:0) (periplasm) | H2O + Phosphatidylglycerol (ditetradecanoyl, n-C14:0) -> 2-Acyl-sn-glycero-3-phosphoglycerol (n-C14:0) + H+ + Tetradecanoate (n-C14:0) | periplasm | - | k141_47_28 | -
CLPNS141pp: Cardiolipin synthase (periplasmic, n-C14:1) | 2 Phosphatidylglycerol (ditetradec-7-enoyl, n-C14:1) <-> Cardiolipin (tetratetradec-7-enoyl, n-C14:1) + Glycerol | periplasm | - | k141_73_245 or k141_74_83 or k141_77_20 | -
CLPNH141pp: Cardiolipin hydrolase (periplasm, n-C14:1) | Cardiolipin (tetratetradec-7-enoyl, n-C14:1) + H2O -> H+ + 1,2-ditetradec-7-enoyl-sn-glycerol 3-phosphate + Phosphatidylglycerol (ditetradec-7-enoyl, n-C14:1) | periplasm | - | - | -
PLIPA1A141pp: Phospholipase A1 (phosphatidate, n-C14:1) (periplasm) | H2O + 1,2-ditetradec-7-enoyl-sn-glycerol 3-phosphate -> 2-tetradec-7-enoyl-sn-glycerol 3-phosphate + Tetradecenoate (n-C14:1) | periplasm | 3.1.1.32 | k141_47_28 | -
PLIPA2A141pp: Phospholipase A2 (phosphatidate, n-C14:1) (periplasm) | H2O + 1,2-ditetradec-7-enoyl-sn-glycerol 3-phosphate -> 1-tetradec-7-enoyl-sn-glycerol 3-phosphate + H+ + Tetradecenoate (n-C14:1) | periplasm | 3.1.1.4 | k141_47_28 | -
LPLIPAL1A141pp: Lysophospholipase L1 (2-acylglycerophosphotidate, n-C14:1) (periplasm) | 1-tetradec-7-enoyl-sn-glycerol 3-phosphate + H2O -> Glycerol 3-phosphate + H+ + Tetradecenoate (n-C14:1) | periplasm | 3.1.1.5 | k141_71_9 | -
PLIPA1G141pp: Phospholipase A1 (phosphatidylglycerol, n-C14:1) (periplasm) | H2O + Phosphatidylglycerol (ditetradec-7-enoyl, n-C14:1) -> 2-Acyl-sn-glycero-3-phosphoglycerol (n-C14:1) + H+ + Tetradecenoate (n-C14:1) | periplasm | - | k141_47_28 | -
PLIPA2G141pp: Phospholipase A2 (phosphatidylglycerol, n-C14:1) (periplasm) | H2O + Phosphatidylglycerol (ditetradec-7-enoyl, n-C14:1) -> 1-Acyl-sn-glycero-3-phosphoglycerol (n-C14:1) + H+ + Tetradecenoate (n-C14:1) | periplasm | - | k141_47_28 | -
LPLIPAL1G141pp: Lysophospholipase L1 (2-acylglycerophosphoglycerol, n-C14:1) (periplasm) | 1-Acyl-sn-glycero-3-phosphoglycerol (n-C14:1) + H2O -> Glycerophosphoglycerol + H+ + Tetradecenoate (n-C14:1) | periplasm | - | k141_71_9 | -
CLPNS160pp: Cardiolipin synthase (periplasmic, n-C16:0) | 2 Phosphatidylglycerol (dihexadecanoyl, n-C16:0) <-> Cardiolipin (tetrahexadecanoyl, n-C16:0) + Glycerol | periplasm | - | k141_73_245 or k141_74_83 or k141_77_20 | -
CLPNH160pp: Cardiolipin hydrolase (periplasm, n-C16:0) | Cardiolipin (tetrahexadecanoyl, n-C16:0) + H2O -> H+ + 1,2-dihexadecanoyl-sn-glycerol 3-phosphate + Phosphatidylglycerol (dihexadecanoyl, n-C16:0) | periplasm | - | - | -
PAPA160pp: Phosphatidate phosphatase (periplasmic, n-C16:0) | H2O + 1,2-dihexadecanoyl-sn-glycerol 3-phosphate -> 1,2-Diacyl-sn-glycerol (dihexadecanoyl, n-C16:0) + Phosphate | periplasm | 3.1.3.4 | k141_74_114 | -
PLIPA1G160pp: Phospholipase A1 (phosphatidylglycerol, n-C16:0) (periplasm) | H2O + Phosphatidylglycerol (dihexadecanoyl, n-C16:0) -> 2-Acyl-sn-glycero-3-phosphoglycerol (n-C16:0) + H+ + Hexadecanoate (n-C16:0) | periplasm | - | k141_47_28 | -
CLPNS161pp: Cardiolipin synthase (periplasmic, n-C16:1) | 2 Phosphatidylglycerol (dihexadec-9-enoyl, n-C16:1) <-> Cardiolipin (tetrahexadec-9-enoyl, n-C16:1) + Glycerol | periplasm | - | k141_73_245 or k141_74_83 or k141_77_20 | -
CLPNH161pp: Cardiolipin hydrolase (periplasm, n-C16:1) | Cardiolipin (tetrahexadec-9-enoyl, n-C16:1) + H2O -> H+ + 1,2-dihexadec-9-enoyl-sn-glycerol 3-phosphate + Phosphatidylglycerol (dihexadec-9-enoyl, n-C16:1) | periplasm | - | - | -
PLIPA1A161pp: Phospholipase A1 (phosphatidate, n-C16:1) (periplasm) | H2O + 1,2-dihexadec-9-enoyl-sn-glycerol 3-phosphate -> 2-hexadec-9-enoyl-sn-glycerol 3-phosphate + Hexadecenoate (n-C16:1) | periplasm | - | k141_47_28 | -
PLIPA2A161pp: Phospholipase A2 (phosphatidate, n-C16:1) (periplasm) | H2O + 1,2-dihexadec-9-enoyl-sn-glycerol 3-phosphate -> 1-hexadec-9-enoyl-sn-glycerol 3-phosphate + H+ + Hexadecenoate (n-C16:1) | periplasm | - | k141_47_28 | -
LPLIPAL1A161pp: Lysophospholipase L1 (2-acylglycerophosphotidate, n-C16:1) (periplasm) | 1-hexadec-9-enoyl-sn-glycerol 3-phosphate + H2O -> Glycerol 3-phosphate + H+ + Hexadecenoate (n-C16:1) | periplasm | - | k141_71_9 | -
PLIPA1G161pp: Phospholipase A1 (phosphatidylglycerol, n-C16:1) (periplasm) | H2O + Phosphatidylglycerol (dihexadec-9-enoyl, n-C16:1) -> 2-Acyl-sn-glycero-3-phosphoglycerol (n-C16:1) + H+ + Hexadecenoate (n-C16:1) | periplasm | - | k141_47_28 | -
PLIPA2G161pp: Phospholipase A2 (phosphatidylglycerol, n-C16:1) (periplasm) | H2O + Phosphatidylglycerol (dihexadec-9-enoyl, n-C16:1) -> 1-Acyl-sn-glycero-3-phosphoglycerol (n-C16:1) + H+ + Hexadecenoate (n-C16:1) | periplasm | - | k141_47_28 | -
LPLIPAL1G161pp: Lysophospholipase L1 (2-acylglycerophosphoglycerol, n-C16:1) (periplasm) | 1-Acyl-sn-glycero-3-phosphoglycerol (n-C16:1) + H2O -> Glycerophosphoglycerol + H+ + Hexadecenoate (n-C16:1) | periplasm | - | k141_71_9 | -
CLPNS180pp: Cardiolipin synthase (periplasmic, n-C18:0) | 2 Phosphatidylglycerol (dioctadecanoyl, n-C18:0) <-> Cardiolipin (tetraoctadecanoyl, n-C18:0) + Glycerol | periplasm | - | k141_73_245 or k141_74_83 or k141_77_20 | -
CLPNH180pp: Cardiolipin hydrolase (periplasm, n-C18:0) | Cardiolipin (tetraoctadecanoyl, n-C18:0) + H2O -> H+ + 1,2-dioctadecanoyl-sn-glycerol 3-phosphate + Phosphatidylglycerol (dioctadecanoyl, n-C18:0) | periplasm | - | - | -
PAPA180pp: Phosphatidate phosphatase (periplasmic, n-C18:0) | H2O + 1,2-dioctadecanoyl-sn-glycerol 3-phosphate -> 1,2-Diacyl-sn-glycerol (dioctadecanoyl, n-C18:0) + Phosphate | periplasm | - | k141_74_114 | -
PLIPA1G180pp: Phospholipase A1 (phosphatidylglycerol, n-C18:0) (periplasm) | H2O + Phosphatidylglycerol (dioctadecanoyl, n-C18:0) -> 2-Acyl-sn-glycero-3-phosphoglycerol (n-C18:0) + H+ + Octadecanoate (n-C18:0) | periplasm | - | k141_47_28 | -
CLPNS181pp: Cardiolipin synthase (periplasmic, n-C18:1) | 2 Phosphatidylglycerol (dioctadec-11-enoyl, n-C18:1) <-> Cardiolipin (tetraoctadec-11-enoyl, n-C18:1) + Glycerol | periplasm | - | k141_73_245 or k141_74_83 or k141_77_20 | -
CLPNH181pp: Cardiolipin hydrolase (periplasm, n-C18:1) | Cardiolipin (tetraoctadec-11-enoyl, n-C18:1) + H2O -> H+ + 1,2-dioctadec-11-enoyl-sn-glycerol 3-phosphate + Phosphatidylglycerol (dioctadec-11-enoyl, n-C18:1) | periplasm | - | - | -
PAPA181pp: Phosphatidate phosphatase (periplasmic, n-C18:1) | H2O + 1,2-dioctadec-11-enoyl-sn-glycerol 3-phosphate -> 1,2-Diacyl-sn-glycerol (dioctadec-11-enoyl, n-C18:1) + Phosphate | periplasm | - | k141_74_114 | -
PLIPA1G181pp: Phospholipase A1 (phosphatidylglycerol, n-C18:1) (periplasm) | H2O + Phosphatidylglycerol (dioctadec-11-enoyl, n-C18:1) -> 2-Acyl-sn-glycero-3-phosphoglycerol (n-C18:1) + H+ + Octadecenoate (n-C18:1) | periplasm | - | k141_47_28 | -
PGPP140pp: Phosphatidylglycerol phosphate phosphatase (periplasm, n-C14:0) | H2O + Phosphatidylglycerophosphate (ditetradecanoyl, n-C14:0) -> Phosphatidylglycerol (ditetradecanoyl, n-C14:0) + Phosphate | periplasm | - | k141_110_78 or k141_74_114 | -
PGPP141pp: Phosphatidylglycerol phosphate phosphatase (periplasm, n-C14:1) | H2O + Phosphatidylglycerophosphate (ditetradec-7-enoyl, n-C14:1) -> Phosphatidylglycerol (ditetradec-7-enoyl, n-C14:1) + Phosphate | periplasm | - | k141_110_78 or k141_74_114 | -
PGPP160pp: Phosphatidylglycerol phosphate phosphatase (periplasm, n-C16:0) | H2O + Phosphatidylglycerophosphate (dihexadecanoyl, n-C16:0) -> Phosphatidylglycerol (dihexadecanoyl, n-C16:0) + Phosphate | periplasm | 3.1.3.27 | k141_110_78 or k141_74_114 | -
PGPP161pp: Phosphatidylglycerol phosphate phosphatase (periplasm, n-C16:1) | H2O + Phosphatidylglycerophosphate (dihexadec-9-enoyl, n-C16:1) -> Phosphatidylglycerol (dihexadec-9-enoyl, n-C16:1) + Phosphate | periplasm | 3.1.3.27 | k141_110_78 or k141_74_114 | -
PGPP180pp: Phosphatidylglycerol phosphate phosphatase (periplasm, n-C18:0) | H2O + Phosphatidylglycerophosphate (dioctadecanoyl, n-C18:0) -> Phosphatidylglycerol (dioctadecanoyl, n-C18:0) + Phosphate | periplasm | 3.1.3.27 | k141_110_78 or k141_74_114 | -
PGPP181pp: Phosphatidylglycerol phosphate phosphatase (periplasm, n-C18:1) | H2O + Phosphatidylglycerophosphate (dioctadec-11-enoyl, n-C18:1) -> Phosphatidylglycerol (dioctadec-11-enoyl, n-C18:1) + Phosphate | periplasm | 3.1.3.27 | k141_110_78 or k141_74_114 | -
PLIPA1E120pp: Phospholipase A1 (phosphatidylethanolamine, n-C12:0) (periplasm) | H2O + Phosphatidylethanolamine (didodecanoyl, n-C12:0) -> 2-Acyl-sn-glycero-3-phosphoethanolamine (n-C12:0) + Dodecanoate (n-C12:0) + H+ | periplasm | - | k141_47_28 | -
PLIPA1E140pp: Phospholipase A1 (phosphatidylethanolamine, n-C14:0) (periplasm) | H2O + Phosphatidylethanolamine (ditetradecanoyl, n-C14:0) -> 2-Acyl-sn-glycero-3-phosphoethanolamine (n-C14:0) + H+ + Tetradecanoate (n-C14:0) | periplasm | - | k141_47_28 | -
PLIPA1E141pp: Phospholipase A1 (phosphatidylethanolamine, n-C14:1) (periplasm) | H2O + Phosphatidylethanolamine (ditetradec-7-enoyl, n-C14:1) -> 2-Acyl-sn-glycero-3-phosphoethanolamine (n-C14:1) + H+ + Tetradecenoate (n-C14:1) | periplasm | - | k141_47_28 | -
PLIPA1E160pp: Phospholipase A1 (phosphatidylethanolamine, n-C16:0) (periplasm) | H2O + Phosphatidylethanolamine (dihexadecanoyl, n-C16:0) -> 2-Acyl-sn-glycero-3-phosphoethanolamine (n-C16:0) + H+ + Hexadecanoate (n-C16:0) | periplasm | 3.1.1.32 | k141_47_28 | -
PLIPA1E161pp: Phospholipase A1 (phosphatidylethanolamine, n-C16:1) (periplasm) | H2O + Phosphatidylethanolamine (dihexadec-9enoyl, n-C16:1) -> 2-Acyl-sn-glycero-3-phosphoethanolamine (n-C16:1) + H+ + Hexadecenoate (n-C16:1) | periplasm | - | k141_47_28 | -
PLIPA1E180pp: Phospholipase A1 (phosphatidylethanolamine, n-C18:0) (periplasm) | H2O + Phosphatidylethanolamine (dioctadecanoyl, n-C18:0) -> 2-Acyl-sn-glycero-3-phosphoethanolamine (n-C18:0) + H+ + Octadecanoate (n-C18:0) | periplasm | 3.1.1.32 | k141_47_28 | -
PLIPA1E181pp: Phospholipase A1 (phosphatidylethanolamine, n-C18:1) (periplasm) | H2O + Phosphatidylethanolamine (dioctadec-11-enoyl, n-C18:1) -> 2-Acyl-sn-glycero-3-phosphoethanolamine (n-C18:1) + H+ + Octadecenoate (n-C18:1) | periplasm | - | k141_47_28 | -
PLIPA2E120pp: Phospholipase A2 (phosphatidylethanolamine, n-C12:0) (periplasm) | H2O + Phosphatidylethanolamine (didodecanoyl, n-C12:0) -> 1-Acyl-sn-glycero-3-phosphoethanolamine (n-C12:0) + Dodecanoate (n-C12:0) + H+ | periplasm | - | k141_47_28 | -
LPLIPAL1E120pp: Lysophospholipase L1 (2-acylglycerophosphoethanolamine, n-C12:0) (periplasm) | 1-Acyl-sn-glycero-3-phosphoethanolamine (n-C12:0) + H2O -> Dodecanoate (n-C12:0) + Sn-Glycero-3-phosphoethanolamine + H+ | periplasm | - | k141_71_9 | -
GPDDA2pp: Glycerophosphodiester phosphodiesterase (Glycerophosphoethanolamine) | Sn-Glycero-3-phosphoethanolamine + H2O -> Ethanolamine + Glycerol 3-phosphate + H+ | periplasm | 3.1.4.2, 3.1.4.46 | k141_58_10 | -
PLIPA2E141pp: Phospholipase A2 (phosphatidylethanolamine, n-C14:1) (periplasm) | H2O + Phosphatidylethanolamine (ditetradec-7-enoyl, n-C14:1) -> 1-Acyl-sn-glycero-3-phosphoethanolamine (n-C14:1) + H+ + Tetradecenoate (n-C14:1) | periplasm | - | k141_47_28 | -
LPLIPAL1E141pp: Lysophospholipase L1 (2-acylglycerophosphoethanolamine, n-C14:1) (periplasm) | 1-Acyl-sn-glycero-3-phosphoethanolamine (n-C14:1) + H2O -> Sn-Glycero-3-phosphoethanolamine + H+ + Tetradecenoate (n-C14:1) | periplasm | - | k141_71_9 | -
PLIPA2E161pp: Phospholipase A2 (phosphatidylethanolamine, n-C16:1) (periplasm) | H2O + Phosphatidylethanolamine (dihexadec-9enoyl, n-C16:1) -> 1-Acyl-sn-glycero-3-phosphoethanolamine (n-C16:1) + H+ + Hexadecenoate (n-C16:1) | periplasm | - | k141_47_28 | -
LPLIPAL1E161pp: Lysophospholipase L1 (2-acylglycerophosphoethanolamine, n-C16:1) (periplasm) | 1-Acyl-sn-glycero-3-phosphoethanolamine (n-C16:1) + H2O -> Sn-Glycero-3-phosphoethanolamine + H+ + Hexadecenoate (n-C16:1) | periplasm | - | k141_71_9 | -
CDAPPA140: CDP-Diacylglycerol pyrophostatase (n-C14:0) | CDP-1,2-ditetradecanoylglycerol + H2O -> CMP + 2 H+ + 1,2-ditetradecanoyl-sn-glycerol 3-phosphate | cytosol | 3.6.1.26 | k141_48_49 | -
DASYN140: CDP-diacylglycerol synthetase (n-C14:0) | CTP + H+ + 1,2-ditetradecanoyl-sn-glycerol 3-phosphate -> CDP-1,2-ditetradecanoylglycerol + Diphosphate | cytosol | 2.7.7.41 | k141_13_51 or k141_90_346 | -
PAPA140: Phosphatidate phosphatase (n-C14:0) | H2O + 1,2-ditetradecanoyl-sn-glycerol 3-phosphate -> 1,2-Diacyl-sn-glycerol (ditetradecanoyl, n-C14:0) + Phosphate | cytosol | - | k141_74_114 | -
DAGK140: Diacylglycerol kinase (n-C14:0) | 1,2-Diacyl-sn-glycerol (ditetradecanoyl, n-C14:0) + ATP -> ADP + H+ + 1,2-ditetradecanoyl-sn-glycerol 3-phosphate | cytosol | - | k141_113_163 | -
CDAPPA160: CDP-Diacylglycerol pyrophostatase (n-C16:0) | CDP-1,2-dihexadecanoylglycerol + H2O -> CMP + 2 H+ + 1,2-dihexadecanoyl-sn-glycerol 3-phosphate | cytosol | 3.6.1.26 | k141_48_49 | -
DASYN160: CDP-diacylglycerol synthetase (n-C16:0) | CTP + H+ + 1,2-dihexadecanoyl-sn-glycerol 3-phosphate -> CDP-1,2-dihexadecanoylglycerol + Diphosphate | cytosol | 2.7.7.41 | k141_13_51 or k141_90_346 | -
PAPA160: Phosphatidate phosphatase (n-C16:0) | H2O + 1,2-dihexadecanoyl-sn-glycerol 3-phosphate -> 1,2-Diacyl-sn-glycerol (dihexadecanoyl, n-C16:0) + Phosphate | cytosol | 3.1.3.4 | k141_74_114 | -
DAGK160: Diacylglycerol kinase (n-C16:0) | 1,2-Diacyl-sn-glycerol (dihexadecanoyl, n-C16:0) + ATP -> ADP + H+ + 1,2-dihexadecanoyl-sn-glycerol 3-phosphate | cytosol | 2.7.1.107 | k141_113_163 or k141_58_165 | -
CDAPPA180: CDP-Diacylglycerol pyrophostatase (n-C18:0) | CDP-1,2-dioctadecanoylglycerol + H2O -> CMP + 2 H+ + 1,2-dioctadecanoyl-sn-glycerol 3-phosphate | cytosol | 3.6.1.26 | k141_48_49 | -
DASYN180: CDP-diacylglycerol synthetase (n-C18:0) | CTP + H+ + 1,2-dioctadecanoyl-sn-glycerol 3-phosphate -> CDP-1,2-dioctadecanoylglycerol + Diphosphate | cytosol | 2.7.7.41 | k141_13_51 or k141_90_346 | -
PAPA180: Phosphatidate phosphatase (n-C18:0) | H2O + 1,2-dioctadecanoyl-sn-glycerol 3-phosphate -> 1,2-Diacyl-sn-glycerol (dioctadecanoyl, n-C18:0) + Phosphate | cytosol | - | k141_74_114 | -
DAGK180: Diacylglycerol kinase (n-C18:0) | 1,2-Diacyl-sn-glycerol (dioctadecanoyl, n-C18:0) + ATP -> ADP + H+ + 1,2-dioctadecanoyl-sn-glycerol 3-phosphate | cytosol | - | k141_113_163 | -
CDAPPA181: CDP-Diacylglycerol pyrophostatase (n-C18:1) | CDP-1,2-dioctadec-11-enoylglycerol + H2O -> CMP + 2 H+ + 1,2-dioctadec-11-enoyl-sn-glycerol 3-phosphate | cytosol | 3.6.1.26 | k141_48_49 | -
DASYN181: CDP-diacylglycerol synthetase (n-C18:1) | CTP + H+ + 1,2-dioctadec-11-enoyl-sn-glycerol 3-phosphate -> CDP-1,2-dioctadec-11-enoylglycerol + Diphosphate | cytosol | 2.7.7.41 | k141_13_51 or k141_90_346 | -
PAPA181: Phosphatidate phosphatase (n-C18:1) | H2O + 1,2-dioctadec-11-enoyl-sn-glycerol 3-phosphate -> 1,2-Diacyl-sn-glycerol (dioctadec-11-enoyl, n-C18:1) + Phosphate | cytosol | - | k141_74_114 | -
DAGK181: Diacylglycerol kinase (n-C18:1) | 1,2-Diacyl-sn-glycerol (dioctadec-11-enoyl, n-C18:1) + ATP -> ADP + H+ + 1,2-dioctadec-11-enoyl-sn-glycerol 3-phosphate | cytosol | - | k141_113_163 | -